Naphthalene degradation in an organism or community that the file does not name
Subsystem of allOutput (diCenzo-GC/S_meliloti_pSymA_swapping), a genome-scale metabolic model of an organism or community that the file does not name. It holds 3 reactions and 1 gene.
The model file names no subsystems; reactions are grouped by the subsystem or pathway that their identifiers have in BiGG, VMH, KEGG or MetaCyc, so a group may be only a fragment of its pathway.

1. salicylate,NADH:oxygen oxidoreductase, EC 1.14.13.1
   NADH + 2 H+ + O2 + 3-Methylsalicylate -> NAD + H2O + CO2 + 3-Methylcatechol  (cytosol)
   Genes: smc02116 or (smc02116)

2. salicylate,NADH:oxygen oxidoreductase, EC 1.14.13.1
   NADH + 2 H+ + O2 + 4-Hydroxymethylsalicylate -> NAD + H2O + CO2 + 4-Hydroxymethylcatechol  (cytosol)
   Genes: smc02116 or (smc02116)

3. salicylate,NADH:oxygen oxidoreductase, EC 1.14.13.1
   NADH + 2 H+ + O2 + m-Cresotic acid -> NAD + H2O + CO2 + 4-Methylcatechol  (cytosol)
   Genes: smc02116 or (smc02116)